Path2Models BMID000000140962: Riboflavin metabolism
Organism: Geobacter uraniireducens (strain Rf4)
14 reactions and 17 genes.
The model assigns no subsystems; reactions are grouped by the KEGG pathway of their KEGG reaction, so a group may be only a fragment of its pathway. Arrows are two-way because the pipeline did not curate directions.

reaction | equation | compartment | EC | gene rule | PMID
MNXR55426_i: ATP:FMN adenylyltransferase | H(+) + ATP + flavin mononucleotide ⇌ diphosphate(3-) + FAD | intracellular | 2.7.7.2 | Gura_2686 or MetaCyc_GI6A_2727_MONOMER | -
MNXR2835_i: GTP 7,8-8,9-dihydrolase (diphosphate-forming) | 3 H2O + GTP ⇌ 2 H(+) + diphosphate(3-) + formate + 2,5-diamino-4-hydroxy-6-(5-phosphonatoribosylamino)pyrimidine(3-) | intracellular | 3.5.4.25 | Gura_2181 or MetaCyc_GI6A_4100_MONOMER or MetaCyc_GI6A_2211_MONOMER | -
MNXR1583_i: 2,5-Diamino-6-hydroxy-4-(5-phosphoribosylamino)-pyrimidine 2-aminohydrolase | H(+) + H2O + 2,5-diamino-4-hydroxy-6-(5-phosphonatoribosylamino)pyrimidine(3-) ⇌ NH4(+) + 5-amino-6-(5-phospho-D-ribosylamino)uracil | intracellular | 3.5.4.26 | Gura_2183 or MetaCyc_GI6A_2213_MONOMER | -
MNXR745_i: 5-amino-6-(5-phosphoribitylamino)uracil:NADP+ 1'-oxidoreductase | H(+) + 5-amino-6-(5-phospho-D-ribosylamino)uracil + NADPH ⇌ 5-amino-6-(5-phospho-D-ribitylamino)uracil + NADP(+) | intracellular | 1.1.1.193 | Gura_2183 or MetaCyc_GI6A_2213_MONOMER | -
MNXR4352_i: R07280 | 5-amino-6-(D-ribitylamino)uracil + phosphate ⇌ 5-amino-6-(5-phospho-D-ribitylamino)uracil + H2O | intracellular | 3.1.3.- | - | -
MNXR55424_i: FMNH2:NADP+ oxidoreductase | 2 H(+) + flavin mononucleotide + NADPH ⇌ FMNH2 + NADP(+) | intracellular | 1.5.1.-, 1.5.1.29, 1.5.1.38, 1.5.1.39 | MetaCyc_GI6A_2559_MONOMER or MetaCyc_GI6A_3573_MONOMER | -
MNXR55427_i: FMNH2:NAD+ oxidoreductase | 2 H(+) + NADH(2-) + flavin mononucleotide ⇌ FMNH2 + NAD(+) | intracellular | 1.5.1.-, 1.5.1.29, 1.5.1.39, 1.5.1.41, 1.5.1.42 | MetaCyc_GI6A_1616_MONOMER or MetaCyc_GI6A_3608_MONOMER or MetaCyc_GI6A_4469_MONOMER | -
MNXR55201_i: D-ribulose 5-phosphate formate-lyase (L-3,4-dihydroxybutan-2-one 4-phosphate-forming) | H(+) + 1-deoxy-L-glycero-tetrulose 4-phosphate + formate ⇌ D-ribulose 5-phosphate(2-) | intracellular | 4.1.99.12 | Gura_2181 or MetaCyc_GI6A_2211_MONOMER | -
MNXR54973_i: riboflavin-5-phosphate phosphohydrolase (acid optimum) | H2O + flavin mononucleotide ⇌ riboflavin + phosphate | intracellular | 3.1.3.-, 3.1.3.2 | Gura_1189 | -
MNXR55877_i: ATP:riboflavin 5'-phosphotransferase | H(+) + flavin mononucleotide + ADP ⇌ riboflavin + ATP | intracellular | 2.7.1.26 | Gura_2686 or MetaCyc_GI6A_2727_MONOMER | -
MNXR4584_i: 6,7-Dimethyl-8-(1-D-ribityl)lumazine:6,7-dimethyl-8-(1-D-ribityl)lumazine 2,3-butanediyltransferase | H(+) + riboflavin + 5-amino-6-(D-ribitylamino)uracil ⇌ H(+) + 2 6,7-dimethyl-8-(1-D-ribityl)lumazine | intracellular | 2.5.1.9 | Gura_2182 or MetaCyc_GI6A_2210_MONOMER or MetaCyc_GI6A_2212_MONOMER | -
MNXR55878_i: 5-amino-6-(D-ribitylamino)uracil butanedionetransferase | H(+) + 6,7-dimethyl-8-(1-D-ribityl)lumazine + 2 H2O + phosphate ⇌ H(+) + 1-deoxy-L-glycero-tetrulose 4-phosphate + 5-amino-6-(D-ribitylamino)uracil | intracellular | 2.5.1.78, 2.5.1.9 | Gura_2180 or MetaCyc_GI6A_2210_MONOMER | -
MNXR57281_i: CTP:riboflavin 5'-phosphotransferase | H(+) + CDP + flavin mononucleotide ⇌ riboflavin + CTP(3-) | intracellular | 2.7.1.161 | Gura_2686 | -
MNXR57056_i: GTP 8,9-hydrolase (phosphate-forming) | 3 H2O + GTP ⇌ 2 H(+) + 2-amino-5-formylamino-6-(1-D-ribosylamino)pyrimidin-4(3H)-one 5'-phosphate + 2 phosphate | intracellular | 3.5.4.29 | MetaCyc_GI6A_4100_MONOMER | -

Genes: Gura_2181, MetaCyc_GI6A_2211_MONOMER, Gura_2686, MetaCyc_GI6A_2727_MONOMER, Gura_1189, MetaCyc_GI6A_4100_MONOMER, Gura_2183, MetaCyc_GI6A_2213_MONOMER, Gura_2180, MetaCyc_GI6A_2210_MONOMER, Gura_2182, MetaCyc_GI6A_2212_MONOMER, MetaCyc_GI6A_2559_MONOMER, MetaCyc_GI6A_3573_MONOMER, MetaCyc_GI6A_1616_MONOMER, MetaCyc_GI6A_3608_MONOMER, MetaCyc_GI6A_4469_MONOMER